Pyruvate metabolism in Corynebacterium lipophiloflavum DSM 44291
Subsystem of 525263.3 (emmamglass/ProbioticsAndWomensHealth), a genome-scale metabolic model of Corynebacterium lipophiloflavum DSM 44291. It holds 8 reactions and 10 genes.
The model file names no subsystems; reactions are grouped by the subsystem or pathway that their identifiers have in BiGG, VMH, KEGG or MetaCyc, so a group may be only a fragment of its pathway.
The model names genes by KEGG entries, such as aex:Astex_0115. These are probably homologs, not this organism's own genes.

- H2O + Acetyl-CoA -> CoA + Acetate + H+ in the cytosol. Acetyl-CoA hydrolase (EC 3.1.2.1), encoded by aex:Astex_0115.
- Ferricytochrome b1 + H2O + Pyruvate <-> Ferrocytochrome b1 + CO2 + Acetate + 2 H+ in the cytosol. Pyruvate:Ubiquinone Oxidoreductase (EC 1.2.5.1), encoded by csan:E3227_05190.
- Acetylphosphate + H2O -> Phosphate + Acetate + H+ in the cytosol. Acylphosphatase (EC 3.6.1.7), encoded by csan:E3227_07980.
- NTP + Pyruvate <-> NDP + Phosphoenolpyruvate + H+ in the cytosol. NTP:pyruvate O2-phosphotransferase (EC 2.7.1.40), encoded by csan:E3227_07840.
- (R)-S-Lactoylglutathione + H2O <-> D-Lactate + GSH + H+ in the cytosol. Glyoxalase Ii (EC 3.1.2.6), encoded by haxi:HAALTHF_35130n or csan:E3227_08790 or cthd:CDO33_05340.
- (R)-S-Lactoylglutathione <-> 2-Oxopropanal + GSH in the cytosol. (R)-S-Lactoylglutathione methylglyoxal-lyase (isomerizing) (EC 4.4.1.5), encoded by pfn:HZ99_25150.
- H2O + Acetyl-CoA + Glyoxalate -> CoA + H+ + L-Malate in the cytosol. Malate Synthase (EC 2.3.3.9, 4.1.3.2), encoded by csan:E3227_04405.
- FAD + L-Malate <-> Oxaloacetate + FADH2 in the cytosol. (S)-Malate:(acceptor) oxidoreductase (EC 1.1.5.4), encoded by csan:E3227_08160.

Genes: aex:Astex_0115, csan:E3227_07980, csan:E3227_07840, haxi:HAALTHF_35130n, csan:E3227_08790, cthd:CDO33_05340, csan:E3227_05190, pfn:HZ99_25150, csan:E3227_04405, csan:E3227_08160